E_coli_K12_iJO1366 (ankueken/SCC): Cell Envelope Biosynthesis (part 3 of 3)
Organism: an organism or community that the file does not name
400 reactions and 49 genes.

- Enzyme_GPR_792_complex => H+ [cytosol] + Undecaprenyl-diphospho-N-acetylmuramoyl-(N-acetylglucosamine)-L-ala-D-glu-meso-2,6-diaminopimeloyl-D-ala-D-ala [cytosol] + UDP [cytosol] + Enzyme_GPR_792. UDP-N-acetylglucosamine-N-acetylmuramyl-(pentapeptide)pyrophosphoryl-undecaprenol N-acetylglucosamine transferase_k2 (EC 2.4.1.227), encoded by b0090.
- Enzyme_GPR_1183_complex => Phosphate [cytosol] + UDP-N-acetyl-3-O-(1-carboxyvinyl)-D-glucosamine [cytosol] + Enzyme_GPR_1183. UDP-N-acetylglucosamine 1-carboxyvinyltransferase_k2 (EC 2.5.1.7), encoded by b3189.
- H+ [cytosol] + Nicotinamide adenine dinucleotide phosphate - reduced [cytosol] + UDP-N-acetyl-3-O-(1-carboxyvinyl)-D-glucosamine [cytosol] + Enzyme_GPR_1302 => Enzyme_GPR_1302_complex. UDP-N-acetylenolpyruvoylglucosamine reductase_k1 (EC 1.1.1.158), encoded by b3972.
- Enzyme_GPR_1302_complex => H+ [cytosol] + Nicotinamide adenine dinucleotide phosphate - reduced [cytosol] + UDP-N-acetyl-3-O-(1-carboxyvinyl)-D-glucosamine [cytosol] + Enzyme_GPR_1302. UDP-N-acetylenolpyruvoylglucosamine reductase_k1 (EC 1.1.1.158), encoded by b3972.
- Enzyme_GPR_1302_complex => Nicotinamide adenine dinucleotide phosphate [cytosol] + UDP-N-acetylmuramate [cytosol] + Enzyme_GPR_1302. UDP-N-acetylenolpyruvoylglucosamine reductase_k2 (EC 1.1.1.158), encoded by b3972.
- L-Alanine [cytosol] + ATP [cytosol] + UDP-N-acetylmuramate [cytosol] + Enzyme_GPR_793 => Enzyme_GPR_793_complex. UDP-N-acetylmuramoyl-L-alanine synthetase_k1 (EC 6.3.2.8), encoded by b0091.
- Enzyme_GPR_793_complex => L-Alanine [cytosol] + ATP [cytosol] + UDP-N-acetylmuramate [cytosol] + Enzyme_GPR_793. UDP-N-acetylmuramoyl-L-alanine synthetase_k1 (EC 6.3.2.8), encoded by b0091.
- Enzyme_GPR_793_complex => ADP [cytosol] + H+ [cytosol] + Phosphate [cytosol] + UDP-N-acetylmuramoyl-L-alanine [cytosol] + Enzyme_GPR_793. UDP-N-acetylmuramoyl-L-alanine synthetase_k2 (EC 6.3.2.8), encoded by b0091.
- ATP [cytosol] + D-Glutamate [cytosol] + UDP-N-acetylmuramoyl-L-alanine [cytosol] + Enzyme_GPR_791 => Enzyme_GPR_791_complex. UDP-N-acetylmuramoyl-L-alanyl-D-glutamate synthetase_k1 (EC 6.3.2.9), encoded by b0088.
- Enzyme_GPR_791_complex => ATP [cytosol] + D-Glutamate [cytosol] + UDP-N-acetylmuramoyl-L-alanine [cytosol] + Enzyme_GPR_791. UDP-N-acetylmuramoyl-L-alanyl-D-glutamate synthetase_k1 (EC 6.3.2.9), encoded by b0088.
- D-Glutamate [cytosol] + Enzyme_GPR_1301 => Enzyme_GPR_1301_complex. glutamate racemase_k1 (EC 5.1.1.3), encoded by b3967.
- Enzyme_GPR_1301_complex => D-Glutamate [cytosol] + Enzyme_GPR_1301. glutamate racemase_k1 (EC 5.1.1.3), encoded by b3967.
- L-Glutamate [cytosol] + Enzyme_GPR_1301 => Enzyme_GPR_1301_complex. glutamate racemase_k2 (EC 5.1.1.3), encoded by b3967.
- Enzyme_GPR_1301_complex => L-Glutamate [cytosol] + Enzyme_GPR_1301. glutamate racemase_k2 (EC 5.1.1.3), encoded by b3967.
- dTDP-4-dehydro-6-deoxy-D-glucose [cytosol] + L-Glutamate [cytosol] + Enzyme_GPR_1264 => Enzyme_GPR_1264_complex. dTDP-4-amino-4,6-dideoxy-D-glucose transaminase_k1 (EC 2.6.1.33), encoded by b3791.
- Enzyme_GPR_1264_complex => dTDP-4-dehydro-6-deoxy-D-glucose [cytosol] + L-Glutamate [cytosol] + Enzyme_GPR_1264. dTDP-4-amino-4,6-dideoxy-D-glucose transaminase_k1 (EC 2.6.1.33), encoded by b3791.
- dTDP-4-dehydro-6-deoxy-D-glucose [cytosol] + Enzyme_GPR_1039 => Enzyme_GPR_1039_complex. dTDP-4-dehydrorhamnose 3,5-epimerase_k1 (EC 5.1.3.13), encoded by b2038.
- Enzyme_GPR_1039_complex => dTDP-4-dehydro-6-deoxy-D-glucose [cytosol] + Enzyme_GPR_1039. dTDP-4-dehydrorhamnose 3,5-epimerase_k1 (EC 5.1.3.13), encoded by b2038.
- Enzyme_GPR_1039_complex => dTDP-4-dehydro-6-deoxy-L-mannose [cytosol] + Enzyme_GPR_1039. dTDP-4-dehydrorhamnose 3,5-epimerase_k2 (EC 5.1.3.13), encoded by b2038.
- dTDP-4-dehydro-6-deoxy-L-mannose [cytosol] + H+ [cytosol] + Nicotinamide adenine dinucleotide phosphate - reduced [cytosol] + Enzyme_GPR_1040 => Enzyme_GPR_1040_complex. dTDP-4-dehydrorhamnose reductase_k1 (EC 1.1.1.133), encoded by b2040.
- Enzyme_GPR_1040_complex => dTDP-4-dehydro-6-deoxy-L-mannose [cytosol] + H+ [cytosol] + Nicotinamide adenine dinucleotide phosphate - reduced [cytosol] + Enzyme_GPR_1040. dTDP-4-dehydrorhamnose reductase_k1 (EC 1.1.1.133), encoded by b2040.
- Enzyme_GPR_1040_complex => dTDP-L-rhamnose [cytosol] + Nicotinamide adenine dinucleotide phosphate [cytosol] + Enzyme_GPR_1040. dTDP-4-dehydrorhamnose reductase_k2 (EC 1.1.1.133), encoded by b2040.
- Enzyme_GPR_1264_complex => 2-Oxoglutarate [cytosol] + dTDP-4-amino-4,6-dideoxy-D-galactose [cytosol] + Enzyme_GPR_1264. dTDP-4-amino-4,6-dideoxy-D-glucose transaminase_k2 (EC 2.6.1.33), encoded by b3791.
- Acetyl-CoA [cytosol] + dTDP-4-amino-4,6-dideoxy-D-galactose [cytosol] + Enzyme_GPR_1263 => Enzyme_GPR_1263_complex. dTDP-4-amino-4,6-dideoxy-D-glucose acetyltransferase_k1 (EC 2.3.1.210), encoded by b3790.
- Enzyme_GPR_1263_complex => Acetyl-CoA [cytosol] + dTDP-4-amino-4,6-dideoxy-D-galactose [cytosol] + Enzyme_GPR_1263. dTDP-4-amino-4,6-dideoxy-D-glucose acetyltransferase_k1 (EC 2.3.1.210), encoded by b3790.
- Acetyl-CoA [cytosol] + D-Glucosamine 1-phosphate [cytosol] + Enzyme_GPR_1253 => Enzyme_GPR_1253_complex. glucosamine-1-phosphate N-acetyltransferase_k1 (EC 2.3.1.157), encoded by b3730.
- Enzyme_GPR_1253_complex => Acetyl-CoA [cytosol] + D-Glucosamine 1-phosphate [cytosol] + Enzyme_GPR_1253. glucosamine-1-phosphate N-acetyltransferase_k1 (EC 2.3.1.157), encoded by b3730.
- N-Acetyl-D-glucosamine 1-phosphate [cytosol] + H+ [cytosol] + UTP [cytosol] + Enzyme_GPR_1253 => Enzyme_GPR_1253_complex. UDP-N-acetylglucosamine diphosphorylase_k1 (EC 2.7.7.23), encoded by b3730.
- Enzyme_GPR_1253_complex => N-Acetyl-D-glucosamine 1-phosphate [cytosol] + Coenzyme A [cytosol] + H+ [cytosol] + Enzyme_GPR_1253. glucosamine-1-phosphate N-acetyltransferase_k2 (EC 2.3.1.157), encoded by b3730.
- Enzyme_GPR_1253_complex => N-Acetyl-D-glucosamine 1-phosphate [cytosol] + H+ [cytosol] + UTP [cytosol] + Enzyme_GPR_1253. UDP-N-acetylglucosamine diphosphorylase_k1 (EC 2.7.7.23), encoded by b3730.
- D-Glucose 1-phosphate [cytosol] + H+ [cytosol] + UTP [cytosol] + Enzyme_GPR_962 => Enzyme_GPR_962_complex. UTP-glucose-1-phosphate uridylyltransferase (irreversible)_k1 (EC 2.7.7.9), encoded by b1236.
- Enzyme_GPR_962_complex => D-Glucose 1-phosphate [cytosol] + H+ [cytosol] + UTP [cytosol] + Enzyme_GPR_962. UTP-glucose-1-phosphate uridylyltransferase (irreversible)_k1 (EC 2.7.7.9), encoded by b1236.
- dTTP [cytosol] + D-Glucose 1-phosphate [cytosol] + H+ [cytosol] + Enzyme_GPR_183 => Enzyme_GPR_183_complex. glucose-1-phosphate thymidylyltransferase_k1 (EC 2.7.7.24), encoded by b2039 or b3789.
- Enzyme_GPR_183_complex => dTTP [cytosol] + D-Glucose 1-phosphate [cytosol] + H+ [cytosol] + Enzyme_GPR_183. glucose-1-phosphate thymidylyltransferase_k1 (EC 2.7.7.24), encoded by b2039 or b3789.
- Enzyme_GPR_183_complex => dTDPglucose [cytosol] + Diphosphate [cytosol] + Enzyme_GPR_183. glucose-1-phosphate thymidylyltransferase_k2 (EC 2.7.7.24), encoded by b2039 or b3789.
- dTDPglucose [cytosol] + Enzyme_GPR_297 => Enzyme_GPR_297_complex. dTDPglucose 4,6-dehydratase_k1 (EC 4.2.1.46), encoded by b3788 or b2041.
- Enzyme_GPR_297_complex => dTDPglucose [cytosol] + Enzyme_GPR_297. dTDPglucose 4,6-dehydratase_k1 (EC 4.2.1.46), encoded by b3788 or b2041.
- Enzyme_GPR_297_complex => dTDP-4-dehydro-6-deoxy-D-glucose [cytosol] + H2O [cytosol] + Enzyme_GPR_297. dTDPglucose 4,6-dehydratase_k2 (EC 4.2.1.46), encoded by b3788 or b2041.
- Enzyme_GPR_962_complex => Diphosphate [cytosol] + UDPglucose [cytosol] + Enzyme_GPR_962. UTP-glucose-1-phosphate uridylyltransferase (irreversible)_k2 (EC 2.7.7.9), encoded by b1236.
- H2O [cytosol] + 2 Nicotinamide adenine dinucleotide [cytosol] + UDPglucose [cytosol] + Enzyme_GPR_1037 => Enzyme_GPR_1037_complex. UDPglucose 6-dehydrogenase_k1 (EC 1.1.1.22), encoded by b2028.
- Enzyme_GPR_1037_complex => H2O [cytosol] + 2 Nicotinamide adenine dinucleotide [cytosol] + UDPglucose [cytosol] + Enzyme_GPR_1037. UDPglucose 6-dehydrogenase_k1 (EC 1.1.1.22), encoded by b2028.
- Enzyme_GPR_1037_complex => 3 H+ [cytosol] + 2 Nicotinamide adenine dinucleotide - reduced [cytosol] + UDP-D-glucuronate [cytosol] + Enzyme_GPR_1037. UDPglucose 6-dehydrogenase_k2 (EC 1.1.1.22), encoded by b2028.
- Enzyme_GPR_1253_complex => Diphosphate [cytosol] + UDP-N-acetyl-D-glucosamine [cytosol] + Enzyme_GPR_1253. UDP-N-acetylglucosamine diphosphorylase_k2 (EC 2.7.7.23), encoded by b3730.
- D-Glucosamine 1-phosphate [cytosol] + Enzyme_GPR_1180 => Enzyme_GPR_1180_complex. phosphoglucosamine mutase_k1 (EC 5.4.2.10), encoded by b3176.
- Enzyme_GPR_1180_complex => D-Glucosamine 1-phosphate [cytosol] + Enzyme_GPR_1180. phosphoglucosamine mutase_k1 (EC 5.4.2.10), encoded by b3176.
- D-Glucosamine 6-phosphate [cytosol] + Enzyme_GPR_1180 => Enzyme_GPR_1180_complex. phosphoglucosamine mutase_k2 (EC 5.4.2.10), encoded by b3176.
- Enzyme_GPR_1180_complex => D-Glucosamine 6-phosphate [cytosol] + Enzyme_GPR_1180. phosphoglucosamine mutase_k2 (EC 5.4.2.10), encoded by b3176.
- Enzyme_GPR_1263_complex => Coenzyme A [cytosol] + dTDP-4-acetamido-4,6-dideoxy-D-galactose [cytosol] + H+ [cytosol] + Enzyme_GPR_1263. dTDP-4-amino-4,6-dideoxy-D-glucose acetyltransferase_k2 (EC 2.3.1.210), encoded by b3790.
- Enzyme_GPR_791_complex => ADP [cytosol] + H+ [cytosol] + Phosphate [cytosol] + UDP-N-acetylmuramoyl-L-alanyl-D-glutamate [cytosol] + Enzyme_GPR_791. UDP-N-acetylmuramoyl-L-alanyl-D-glutamate synthetase_k2 (EC 6.3.2.9), encoded by b0088.
- meso-2,6-Diaminoheptanedioate [cytosol] + ATP [cytosol] + UDP-N-acetylmuramoyl-L-alanyl-D-glutamate [cytosol] + Enzyme_GPR_788 => Enzyme_GPR_788_complex. UDP-N-acetylmuramoyl-L-alanyl-D-glutamyl-meso-2,6-diaminopimelate synthetase_k1 (EC 6.3.2.13), encoded by b0085.
- Enzyme_GPR_788_complex => meso-2,6-Diaminoheptanedioate [cytosol] + ATP [cytosol] + UDP-N-acetylmuramoyl-L-alanyl-D-glutamate [cytosol] + Enzyme_GPR_788. UDP-N-acetylmuramoyl-L-alanyl-D-glutamyl-meso-2,6-diaminopimelate synthetase_k1 (EC 6.3.2.13), encoded by b0085.
- Enzyme_GPR_788_complex => ADP [cytosol] + H+ [cytosol] + Phosphate [cytosol] + UDP-N-acetylmuramoyl-L-alanyl-D-gamma-glutamyl-meso-2,6-diaminopimelate [cytosol] + Enzyme_GPR_788. UDP-N-acetylmuramoyl-L-alanyl-D-glutamyl-meso-2,6-diaminopimelate synthetase_k2 (EC 6.3.2.13), encoded by b0085.
- D-Alanyl-D-alanine [cytosol] + ATP [cytosol] + UDP-N-acetylmuramoyl-L-alanyl-D-gamma-glutamyl-meso-2,6-diaminopimelate [cytosol] + Enzyme_GPR_789 => Enzyme_GPR_789_complex. UDP-N-acetylmuramoyl-L-alanyl-D-glutamyl-meso-2,6-diaminopimeloyl-D-alanyl-D-alanine synthetase_k1 (EC 6.3.2.15), encoded by b0086.
- Enzyme_GPR_789_complex => D-Alanyl-D-alanine [cytosol] + ATP [cytosol] + UDP-N-acetylmuramoyl-L-alanyl-D-gamma-glutamyl-meso-2,6-diaminopimelate [cytosol] + Enzyme_GPR_789. UDP-N-acetylmuramoyl-L-alanyl-D-glutamyl-meso-2,6-diaminopimeloyl-D-alanyl-D-alanine synthetase_k1 (EC 6.3.2.15), encoded by b0086.
- ADP [cytosol] + D-Alanyl-D-alanine [cytosol] + H+ [cytosol] + Phosphate [cytosol] + Enzyme_GPR_84 => Enzyme_GPR_84_complex. D-alanine-D-alanine ligase (reversible)_k2 (EC 6.3.2.4), encoded by b0381 or b0092.
- Enzyme_GPR_84_complex => 2 D-Alanine [cytosol] + ATP [cytosol] + Enzyme_GPR_84. D-alanine-D-alanine ligase (reversible)_k1 (EC 6.3.2.4), encoded by b0381 or b0092.
- 2 D-Alanine [cytosol] + ATP [cytosol] + Enzyme_GPR_84 => Enzyme_GPR_84_complex. D-alanine-D-alanine ligase (reversible)_k1 (EC 6.3.2.4), encoded by b0381 or b0092.
- Enzyme_GPR_84_complex => ADP [cytosol] + D-Alanyl-D-alanine [cytosol] + H+ [cytosol] + Phosphate [cytosol] + Enzyme_GPR_84. D-alanine-D-alanine ligase (reversible)_k2 (EC 6.3.2.4), encoded by b0381 or b0092.
- Enzyme_GPR_789_complex => ADP [cytosol] + H+ [cytosol] + Phosphate [cytosol] + UDP-N-acetylmuramoyl-L-alanyl-D-glutamyl-meso-2,6-diaminopimeloyl-D-alanyl-D-alanine [cytosol] + Enzyme_GPR_789. UDP-N-acetylmuramoyl-L-alanyl-D-glutamyl-meso-2,6-diaminopimeloyl-D-alanyl-D-alanine synthetase_k2 (EC 6.3.2.15), encoded by b0086.
- Undecaprenyl phosphate [cytosol] + UDP-N-acetylmuramoyl-L-alanyl-D-glutamyl-meso-2,6-diaminopimeloyl-D-alanyl-D-alanine [cytosol] + Enzyme_GPR_790 => Enzyme_GPR_790_complex. phospho-N-acetylmuramoyl-pentapeptide-transferase (meso-2,6-diaminopimelate)_k1 (EC 2.7.8.13), encoded by b0087.
- Enzyme_GPR_790_complex => Undecaprenyl phosphate [cytosol] + UDP-N-acetylmuramoyl-L-alanyl-D-glutamyl-meso-2,6-diaminopimeloyl-D-alanyl-D-alanine [cytosol] + Enzyme_GPR_790. phospho-N-acetylmuramoyl-pentapeptide-transferase (meso-2,6-diaminopimelate)_k1 (EC 2.7.8.13), encoded by b0087.
- Enzyme_GPR_790_complex => Undecaprenyl-diphospho-N-acetylmuramoyl-L-alanyl-D-glutamyl-meso-2,6-diaminopimeloyl-D-alanyl-D-alanine [cytosol] + UMP [cytosol] + Enzyme_GPR_790. phospho-N-acetylmuramoyl-pentapeptide-transferase (meso-2,6-diaminopimelate)_k2 (EC 2.7.8.13), encoded by b0087.
- Enzyme_GPR_1260_complex => UMP [cytosol] + Undecaprenyl diphospho N-acetyl-glucosamine [cytosol] + Enzyme_GPR_1260. UDP-N-acetylglucosamine:undecaprenylphosphate N-acetylglucosamine -1-phosphate transferase_k2, encoded by b3784.
- Ethanolamine [cytosol] + Enzyme_GPR_218 => Enzyme_GPR_218_complex. Ethanolamine ammonia-lyase_k1 (EC 4.3.1.7), encoded by b2440 and b2441.
- Enzyme_GPR_218_complex => Ethanolamine [cytosol] + Enzyme_GPR_218. Ethanolamine ammonia-lyase_k1 (EC 4.3.1.7), encoded by b2440 and b2441.
- Enzyme_GPR_218_complex => Acetaldehyde [cytosol] + Ammonium [cytosol] + Enzyme_GPR_218. Ethanolamine ammonia-lyase_k2 (EC 4.3.1.7), encoded by b2440 and b2441.
- Decanoyl-CoA (n-C10:0CoA) [cytosol] + H2O [cytosol] + Enzyme_GPR_860 => Enzyme_GPR_860_complex. fatty-acid-CoA thioesterase (decanoate)_k1 (EC 3.1.2.2), encoded by b0452.
- Enzyme_GPR_860_complex => Decanoyl-CoA (n-C10:0CoA) [cytosol] + H2O [cytosol] + Enzyme_GPR_860. fatty-acid-CoA thioesterase (decanoate)_k1 (EC 3.1.2.2), encoded by b0452.
- Dodecanoyl-CoA (n-C12:0CoA) [cytosol] + H2O [cytosol] + Enzyme_GPR_860 => Enzyme_GPR_860_complex. fatty-acid-CoA thioesterase (dodecanoate)_k1 (EC 3.1.2.2), encoded by b0452.
- Enzyme_GPR_860_complex => Coenzyme A [cytosol] + Decanoate (n-C10:0) [cytosol] + H+ [cytosol] + Enzyme_GPR_860. fatty-acid-CoA thioesterase (decanoate)_k2 (EC 3.1.2.2), encoded by b0452.
- H2O [cytosol] + Tetradecanoyl-CoA (n-C14:0CoA) [cytosol] + Enzyme_GPR_860 => Enzyme_GPR_860_complex. fatty-acid-CoA thioesterase (tetradecanoate)_k1 (EC 3.1.2.2), encoded by b0452.
- Enzyme_GPR_860_complex => Dodecanoyl-CoA (n-C12:0CoA) [cytosol] + H2O [cytosol] + Enzyme_GPR_860. fatty-acid-CoA thioesterase (dodecanoate)_k1 (EC 3.1.2.2), encoded by b0452.
- H2O [cytosol] + Tetradecenoyl-CoA (n-C14:1CoA) [cytosol] + Enzyme_GPR_860 => Enzyme_GPR_860_complex. fatty-acid-CoA thioesterase (tetradecenoate)_k1, encoded by b0452.
- Enzyme_GPR_860_complex => Coenzyme A [cytosol] + Dodecanoate (n-C12:0) [cytosol] + H+ [cytosol] + Enzyme_GPR_860. fatty-acid-CoA thioesterase (dodecanoate)_k2 (EC 3.1.2.2), encoded by b0452.
- H2O [cytosol] + Palmitoyl-CoA (n-C16:0CoA) [cytosol] + Enzyme_GPR_860 => Enzyme_GPR_860_complex. fatty-acid-CoA thioesterase (hexadecanoate)_k1 (EC 3.1.2.2, 3.1.2.22), encoded by b0452.
- Enzyme_GPR_860_complex => H2O [cytosol] + Tetradecanoyl-CoA (n-C14:0CoA) [cytosol] + Enzyme_GPR_860. fatty-acid-CoA thioesterase (tetradecanoate)_k1 (EC 3.1.2.2), encoded by b0452.
- H2O [cytosol] + Hexadecenoyl-CoA (n-C16:1CoA) [cytosol] + Enzyme_GPR_860 => Enzyme_GPR_860_complex. fatty-acid-CoA thioesterase (hexadecenoate)_k1, encoded by b0452.
- Enzyme_GPR_860_complex => Coenzyme A [cytosol] + H+ [cytosol] + tetradecanoate (n-C14:0) [cytosol] + Enzyme_GPR_860. fatty-acid-CoA thioesterase (tetradecanoate)_k2 (EC 3.1.2.2), encoded by b0452.
- H2O [cytosol] + Stearoyl-CoA (n-C18:0CoA) [cytosol] + Enzyme_GPR_860 => Enzyme_GPR_860_complex. fatty-acid-CoA thioesterase (octadecanoate)_k1 (EC 3.1.2.2), encoded by b0452.
- Enzyme_GPR_860_complex => H2O [cytosol] + Tetradecenoyl-CoA (n-C14:1CoA) [cytosol] + Enzyme_GPR_860. fatty-acid-CoA thioesterase (tetradecenoate)_k1, encoded by b0452.
- H2O [cytosol] + Octadecenoyl-CoA (n-C18:1CoA) [cytosol] + Enzyme_GPR_860 => Enzyme_GPR_860_complex. fatty-acid-CoA thioesterase (octadecenoate)_k1, encoded by b0452.
- Enzyme_GPR_860_complex => Coenzyme A [cytosol] + H+ [cytosol] + tetradecenoate (n-C14:1) [cytosol] + Enzyme_GPR_860. fatty-acid-CoA thioesterase (tetradecenoate)_k2, encoded by b0452.
- H2O [cytosol] + Hexanoyl-CoA (n-C6:0CoA) [cytosol] + Enzyme_GPR_860 => Enzyme_GPR_860_complex. fatty-acid-CoA thioesterase (hexanoate)_k1, encoded by b0452.
- Enzyme_GPR_860_complex => H2O [cytosol] + Palmitoyl-CoA (n-C16:0CoA) [cytosol] + Enzyme_GPR_860. fatty-acid-CoA thioesterase (hexadecanoate)_k1 (EC 3.1.2.2, 3.1.2.22), encoded by b0452.
- H2O [cytosol] + Octanoyl-CoA (n-C8:0CoA) [cytosol] + Enzyme_GPR_860 => Enzyme_GPR_860_complex. fatty-acid-CoA thioesterase (octanoate)_k1, encoded by b0452.
- Enzyme_GPR_860_complex => Coenzyme A [cytosol] + H+ [cytosol] + Hexadecanoate (n-C16:0) [cytosol] + Enzyme_GPR_860. fatty-acid-CoA thioesterase (hexadecanoate)_k2 (EC 3.1.2.2, 3.1.2.22), encoded by b0452.
- Enzyme_GPR_860_complex => H2O [cytosol] + Hexadecenoyl-CoA (n-C16:1CoA) [cytosol] + Enzyme_GPR_860. fatty-acid-CoA thioesterase (hexadecenoate)_k1, encoded by b0452.
- Enzyme_GPR_860_complex => Coenzyme A [cytosol] + H+ [cytosol] + Hexadecenoate (n-C16:1) [cytosol] + Enzyme_GPR_860. fatty-acid-CoA thioesterase (hexadecenoate)_k2, encoded by b0452.
- Enzyme_GPR_860_complex => H2O [cytosol] + Stearoyl-CoA (n-C18:0CoA) [cytosol] + Enzyme_GPR_860. fatty-acid-CoA thioesterase (octadecanoate)_k1 (EC 3.1.2.2), encoded by b0452.
- Enzyme_GPR_860_complex => Coenzyme A [cytosol] + H+ [cytosol] + octadecanoate (n-C18:0) [cytosol] + Enzyme_GPR_860. fatty-acid-CoA thioesterase (octadecanoate)_k2 (EC 3.1.2.2), encoded by b0452.
- Enzyme_GPR_860_complex => H2O [cytosol] + Octadecenoyl-CoA (n-C18:1CoA) [cytosol] + Enzyme_GPR_860. fatty-acid-CoA thioesterase (octadecenoate)_k1, encoded by b0452.
- Enzyme_GPR_860_complex => Coenzyme A [cytosol] + H+ [cytosol] + octadecenoate (n-C18:1) [cytosol] + Enzyme_GPR_860. fatty-acid-CoA thioesterase (octadecenoate)_k2, encoded by b0452.
- Enzyme_GPR_860_complex => H2O [cytosol] + Hexanoyl-CoA (n-C6:0CoA) [cytosol] + Enzyme_GPR_860. fatty-acid-CoA thioesterase (hexanoate)_k1, encoded by b0452.
- Enzyme_GPR_860_complex => Coenzyme A [cytosol] + H+ [cytosol] + Hexanoate (n-C6:0) [cytosol] + Enzyme_GPR_860. fatty-acid-CoA thioesterase (hexanoate)_k2, encoded by b0452.
- Enzyme_GPR_860_complex => H2O [cytosol] + Octanoyl-CoA (n-C8:0CoA) [cytosol] + Enzyme_GPR_860. fatty-acid-CoA thioesterase (octanoate)_k1, encoded by b0452.
- Enzyme_GPR_860_complex => Coenzyme A [cytosol] + H+ [cytosol] + octanoate (n-C8:0) [cytosol] + Enzyme_GPR_860. fatty-acid-CoA thioesterase (octanoate)_k2, encoded by b0452.
- ATP [cytosol] + Coenzyme A [cytosol] + Decanoate (n-C10:0) [periplasm] + H+ [periplasm] + Enzyme_GPR_175 => Enzyme_GPR_175_complex. fatty-acid-CoA ligase (decanoate transport via vectoral Co-A coupling)_k1 (EC 6.2.1.3), encoded by b1805 or b1701.
- Enzyme_GPR_175_complex => ATP [cytosol] + Coenzyme A [cytosol] + Decanoate (n-C10:0) [periplasm] + H+ [periplasm] + Enzyme_GPR_175. fatty-acid-CoA ligase (decanoate transport via vectoral Co-A coupling)_k1 (EC 6.2.1.3), encoded by b1805 or b1701.
- ATP [cytosol] + Coenzyme A [cytosol] + H+ [periplasm] + Hexadecenoate (n-C16:1) [periplasm] + Enzyme_GPR_175 => Enzyme_GPR_175_complex. fatty-acid-CoA ligase (hexadecenoate transport via vectoral Co-A coupling)_k1 (EC 6.2.1.3), encoded by b1805 or b1701.
- Enzyme_GPR_175_complex => AMP [cytosol] + Decanoyl-CoA (n-C10:0CoA) [cytosol] + H+ [cytosol] + Diphosphate [cytosol] + Enzyme_GPR_175. fatty-acid-CoA ligase (decanoate transport via vectoral Co-A coupling)_k2 (EC 6.2.1.3), encoded by b1805 or b1701.
- ATP [cytosol] + Coenzyme A [cytosol] + H+ [periplasm] + octadecenoate (n-C18:1) [periplasm] + Enzyme_GPR_175 => Enzyme_GPR_175_complex. fatty-acid-CoA ligase (octadecenoate transport via vectoral Co-A coupling)_k1 (EC 6.2.1.3), encoded by b1805 or b1701.
- Enzyme_GPR_175_complex => ATP [cytosol] + Coenzyme A [cytosol] + H+ [periplasm] + Hexadecenoate (n-C16:1) [periplasm] + Enzyme_GPR_175. fatty-acid-CoA ligase (hexadecenoate transport via vectoral Co-A coupling)_k1 (EC 6.2.1.3), encoded by b1805 or b1701.
- ATP [cytosol] + Coenzyme A [cytosol] + H+ [periplasm] + Hexanoate (n-C6:0) [periplasm] + Enzyme_GPR_175 => Enzyme_GPR_175_complex. fatty-acid-CoA ligase (hexanoate transport via vectoral Co-A coupling)_k1 (EC 6.2.1.3), encoded by b1805 or b1701.
- Enzyme_GPR_175_complex => AMP [cytosol] + H+ [cytosol] + Hexadecenoyl-CoA (n-C16:1CoA) [cytosol] + Diphosphate [cytosol] + Enzyme_GPR_175. fatty-acid-CoA ligase (hexadecenoate transport via vectoral Co-A coupling)_k2 (EC 6.2.1.3), encoded by b1805 or b1701.
- ATP [cytosol] + Coenzyme A [cytosol] + H+ [periplasm] + octanoate (n-C8:0) [periplasm] + Enzyme_GPR_175 => Enzyme_GPR_175_complex. fatty-acid-CoA ligase (octanoate transport via vectoral Co-A coupling)_k1 (EC 6.2.1.3), encoded by b1805 or b1701.
- Enzyme_GPR_175_complex => ATP [cytosol] + Coenzyme A [cytosol] + H+ [periplasm] + octadecenoate (n-C18:1) [periplasm] + Enzyme_GPR_175. fatty-acid-CoA ligase (octadecenoate transport via vectoral Co-A coupling)_k1 (EC 6.2.1.3), encoded by b1805 or b1701.
- Enzyme_GPR_175_complex => AMP [cytosol] + H+ [cytosol] + Octadecenoyl-CoA (n-C18:1CoA) [cytosol] + Diphosphate [cytosol] + Enzyme_GPR_175. fatty-acid-CoA ligase (octadecenoate transport via vectoral Co-A coupling)_k2 (EC 6.2.1.3), encoded by b1805 or b1701.
- Enzyme_GPR_175_complex => ATP [cytosol] + Coenzyme A [cytosol] + H+ [periplasm] + Hexanoate (n-C6:0) [periplasm] + Enzyme_GPR_175. fatty-acid-CoA ligase (hexanoate transport via vectoral Co-A coupling)_k1 (EC 6.2.1.3), encoded by b1805 or b1701.
- Enzyme_GPR_175_complex => AMP [cytosol] + H+ [cytosol] + Hexanoyl-CoA (n-C6:0CoA) [cytosol] + Diphosphate [cytosol] + Enzyme_GPR_175. fatty-acid-CoA ligase (hexanoate transport via vectoral Co-A coupling)_k2 (EC 6.2.1.3), encoded by b1805 or b1701.
- Enzyme_GPR_175_complex => ATP [cytosol] + Coenzyme A [cytosol] + H+ [periplasm] + octanoate (n-C8:0) [periplasm] + Enzyme_GPR_175. fatty-acid-CoA ligase (octanoate transport via vectoral Co-A coupling)_k1 (EC 6.2.1.3), encoded by b1805 or b1701.
- Enzyme_GPR_175_complex => AMP [cytosol] + H+ [cytosol] + Octanoyl-CoA (n-C8:0CoA) [cytosol] + Diphosphate [cytosol] + Enzyme_GPR_175. fatty-acid-CoA ligase (octanoate transport via vectoral Co-A coupling)_k2 (EC 6.2.1.3), encoded by b1805 or b1701.
- ATP [cytosol] + Coenzyme A [cytosol] + Dodecanoate (n-C12:0) [periplasm] + H+ [periplasm] + Enzyme_GPR_170 => Enzyme_GPR_170_complex. fatty-acid-CoA ligase (dodecanoate transport via vectoral Co-A coupling)_k1 (EC 6.2.1.3), encoded by b1701 or b1805.
- Enzyme_GPR_170_complex => ATP [cytosol] + Coenzyme A [cytosol] + Dodecanoate (n-C12:0) [periplasm] + H+ [periplasm] + Enzyme_GPR_170. fatty-acid-CoA ligase (dodecanoate transport via vectoral Co-A coupling)_k1 (EC 6.2.1.3), encoded by b1701 or b1805.
- ATP [cytosol] + Coenzyme A [cytosol] + H+ [periplasm] + tetradecanoate (n-C14:0) [periplasm] + Enzyme_GPR_170 => Enzyme_GPR_170_complex. fatty-acid-CoA ligase (tetradecanoate transport via vectoral Co-A coupling)_k1 (EC 6.2.1.3), encoded by b1701 or b1805.
- Enzyme_GPR_170_complex => AMP [cytosol] + Dodecanoyl-CoA (n-C12:0CoA) [cytosol] + H+ [cytosol] + Diphosphate [cytosol] + Enzyme_GPR_170. fatty-acid-CoA ligase (dodecanoate transport via vectoral Co-A coupling)_k2 (EC 6.2.1.3), encoded by b1701 or b1805.
- ATP [cytosol] + Coenzyme A [cytosol] + H+ [periplasm] + tetradecenoate (n-C14:1) [periplasm] + Enzyme_GPR_170 => Enzyme_GPR_170_complex. fatty-acid-CoA ligase (tetradecenoate transport via vectoral Co-A coupling)_k1 (EC 6.2.1.3), encoded by b1701 or b1805.
- Enzyme_GPR_170_complex => ATP [cytosol] + Coenzyme A [cytosol] + H+ [periplasm] + tetradecanoate (n-C14:0) [periplasm] + Enzyme_GPR_170. fatty-acid-CoA ligase (tetradecanoate transport via vectoral Co-A coupling)_k1 (EC 6.2.1.3), encoded by b1701 or b1805.
- ATP [cytosol] + Coenzyme A [cytosol] + H+ [periplasm] + Hexadecanoate (n-C16:0) [periplasm] + Enzyme_GPR_170 => Enzyme_GPR_170_complex. fatty-acid-CoA ligase (hexadecanoate transport via vectoral Co-A coupling)_k1 (EC 6.2.1.3), encoded by b1701 or b1805.
- Enzyme_GPR_170_complex => AMP [cytosol] + H+ [cytosol] + Diphosphate [cytosol] + Tetradecanoyl-CoA (n-C14:0CoA) [cytosol] + Enzyme_GPR_170. fatty-acid-CoA ligase (tetradecanoate transport via vectoral Co-A coupling)_k2 (EC 6.2.1.3), encoded by b1701 or b1805.
- ATP [cytosol] + Coenzyme A [cytosol] + H+ [periplasm] + octadecanoate (n-C18:0) [periplasm] + Enzyme_GPR_170 => Enzyme_GPR_170_complex. fatty-acid-CoA ligase (octadecanoate transport via vectoral Co-A coupling)_k1 (EC 6.2.1.3), encoded by b1701 or b1805.
- Enzyme_GPR_170_complex => ATP [cytosol] + Coenzyme A [cytosol] + H+ [periplasm] + tetradecenoate (n-C14:1) [periplasm] + Enzyme_GPR_170. fatty-acid-CoA ligase (tetradecenoate transport via vectoral Co-A coupling)_k1 (EC 6.2.1.3), encoded by b1701 or b1805.
- Enzyme_GPR_170_complex => AMP [cytosol] + H+ [cytosol] + Diphosphate [cytosol] + Tetradecenoyl-CoA (n-C14:1CoA) [cytosol] + Enzyme_GPR_170. fatty-acid-CoA ligase (tetradecenoate transport via vectoral Co-A coupling)_k2 (EC 6.2.1.3), encoded by b1701 or b1805.
- Enzyme_GPR_170_complex => ATP [cytosol] + Coenzyme A [cytosol] + H+ [periplasm] + Hexadecanoate (n-C16:0) [periplasm] + Enzyme_GPR_170. fatty-acid-CoA ligase (hexadecanoate transport via vectoral Co-A coupling)_k1 (EC 6.2.1.3), encoded by b1701 or b1805.
- Enzyme_GPR_170_complex => AMP [cytosol] + H+ [cytosol] + Palmitoyl-CoA (n-C16:0CoA) [cytosol] + Diphosphate [cytosol] + Enzyme_GPR_170. fatty-acid-CoA ligase (hexadecanoate transport via vectoral Co-A coupling)_k2 (EC 6.2.1.3), encoded by b1701 or b1805.
- Enzyme_GPR_170_complex => ATP [cytosol] + Coenzyme A [cytosol] + H+ [periplasm] + octadecanoate (n-C18:0) [periplasm] + Enzyme_GPR_170. fatty-acid-CoA ligase (octadecanoate transport via vectoral Co-A coupling)_k1 (EC 6.2.1.3), encoded by b1701 or b1805.
- Enzyme_GPR_170_complex => AMP [cytosol] + H+ [cytosol] + Diphosphate [cytosol] + Stearoyl-CoA (n-C18:0CoA) [cytosol] + Enzyme_GPR_170. fatty-acid-CoA ligase (octadecanoate transport via vectoral Co-A coupling)_k2 (EC 6.2.1.3), encoded by b1701 or b1805.
- GDP-D-mannose [cytosol] + H2O [cytosol] + Enzyme_GPR_1043 => Enzyme_GPR_1043_complex. GDP-mannose mannosyl hydrolase_k1, encoded by b2051.
- Enzyme_GPR_1043_complex => GDP-D-mannose [cytosol] + H2O [cytosol] + Enzyme_GPR_1043. GDP-mannose mannosyl hydrolase_k1, encoded by b2051.
- GDP-D-mannose [cytosol] + H2O [cytosol] + Enzyme_GPR_1090 => Enzyme_GPR_1090_complex. GDP-mannose phyrophosphatase_k1 (EC 3.6.1.-, 3.6.1.21), encoded by b2467.
- Enzyme_GPR_1090_complex => GDP-D-mannose [cytosol] + H2O [cytosol] + Enzyme_GPR_1090. GDP-mannose phyrophosphatase_k1 (EC 3.6.1.-, 3.6.1.21), encoded by b2467.
- Enzyme_GPR_1090_complex => GMP [cytosol] + 2 H+ [cytosol] + D-Mannose 1-phosphate [cytosol] + Enzyme_GPR_1090. GDP-mannose phyrophosphatase_k2 (EC 3.6.1.-, 3.6.1.21), encoded by b2467.
- GDP [cytosol] + H+ [cytosol] + D-Mannose 1-phosphate [cytosol] + Enzyme_GPR_1042 => Enzyme_GPR_1042_complex. mannose-1-phosphate guanylyltransferase (GDP)_k1 (EC 2.7.7.22), encoded by b2049.
- Enzyme_GPR_1042_complex => GDP [cytosol] + H+ [cytosol] + D-Mannose 1-phosphate [cytosol] + Enzyme_GPR_1042. mannose-1-phosphate guanylyltransferase (GDP)_k1 (EC 2.7.7.22), encoded by b2049.
- Enzyme_GPR_1042_complex => GDP-D-mannose [cytosol] + Phosphate [cytosol] + Enzyme_GPR_1042. mannose-1-phosphate guanylyltransferase (GDP)_k2 (EC 2.7.7.22), encoded by b2049.
- Enzyme_GPR_1043_complex => GDP [cytosol] + H+ [cytosol] + D-Mannose [cytosol] + Enzyme_GPR_1043. GDP-mannose mannosyl hydrolase_k2, encoded by b2051.
- D-Fructose 6-phosphate [cytosol] + L-Glutamine [cytosol] + Enzyme_GPR_1252 => Enzyme_GPR_1252_complex. glutamine-fructose-6-phosphate transaminase_k1 (EC 2.6.1.16), encoded by b3729.
- Enzyme_GPR_1252_complex => D-Fructose 6-phosphate [cytosol] + L-Glutamine [cytosol] + Enzyme_GPR_1252. glutamine-fructose-6-phosphate transaminase_k1 (EC 2.6.1.16), encoded by b3729.
- Enzyme_GPR_1252_complex => D-Glucosamine 6-phosphate [cytosol] + L-Glutamate [cytosol] + Enzyme_GPR_1252. glutamine-fructose-6-phosphate transaminase_k2 (EC 2.6.1.16), encoded by b3729.
- H2O [cytosol] + Undecaprenyl diphosphate [cytosol] + Enzyme_GPR_113 => Enzyme_GPR_113_complex. undecaprenyl-diphosphatase_k1 (EC 3.6.1.27), encoded by b0841 or b1278 or b3057.
- Enzyme_GPR_113_complex => H2O [cytosol] + Undecaprenyl diphosphate [cytosol] + Enzyme_GPR_113. undecaprenyl-diphosphatase_k1 (EC 3.6.1.27), encoded by b0841 or b1278 or b3057.
- Enzyme_GPR_113_complex => H+ [cytosol] + Phosphate [cytosol] + Undecaprenyl phosphate [cytosol] + Enzyme_GPR_113. undecaprenyl-diphosphatase_k2 (EC 3.6.1.27), encoded by b0841 or b1278 or b3057.
- H2O [periplasm] + Undecaprenyl diphosphate [periplasm] + Enzyme_GPR_146 => Enzyme_GPR_146_complex. undecaprenyl-diphosphatase (periplasm)_k1 (EC 3.6.1.27), encoded by b1278 or b3057 or b0841.
- Enzyme_GPR_146_complex => H2O [periplasm] + Undecaprenyl diphosphate [periplasm] + Enzyme_GPR_146. undecaprenyl-diphosphatase (periplasm)_k1 (EC 3.6.1.27), encoded by b1278 or b3057 or b0841.
- Enzyme_GPR_146_complex => H+ [periplasm] + Phosphate [periplasm] + Undecaprenyl phosphate [periplasm] + Enzyme_GPR_146. undecaprenyl-diphosphatase (periplasm)_k2 (EC 3.6.1.27), encoded by b1278 or b3057 or b0841.